One subsystem of AGORA2 Enterococcus faecium EnGen0323, a genome-scale metabolic model of Enterococcus faecium EnGen0323, version 2.01: 4 reactions and 5 genes.

reaction | equation | compartment | EC | gene rule | PMID
Erythrose 4-phosphate dehydrogenase | D-Erythrose 4-phosphate + Water + Nicotinamide adenine dinucleotide <-> 4-Phospho-D-erythronate + 2 proton + Nicotinamide adenine dinucleotide - reduced | cytosol | 1.2.1.72 | 1158651.3.1366.peg or 1158651.3.2323.peg | -
Erythronate 4-phosphate (4per) dehydrogenase | 4-Phospho-D-erythronate + Nicotinamide adenine dinucleotide <-> proton + Nicotinamide adenine dinucleotide - reduced + 2-Oxo-3-hydroxy-4-phosphobutanoate | cytosol | 1.1.1.290 | 1158651.3.1718_4.peg or 1158651.3.2590_4.peg | -
Pyridoxine biosynthesis glutamine amidotransferase | Glyceraldehyde 3-phosphate + L-glutamine + D-ribulose 5-phosphate(2-) -> L-glutamate + 3 Water + proton + hydrogenphosphate + Pyridoxal 5-phosphate | cytosol | 2.4.2.- | - | -
Pyridoxal Kinase | ATP + Pyridoxal -> ADP + proton + Pyridoxal 5-phosphate | cytosol | 2.7.1.35 | 1158651.3.1260_12.peg | -

Subsystem: Vitamin B6 metabolism